One subsystem of AGORA 1.03 Bifidobacterium animalis lactis BB-12, a genome-scale metabolic model of Bifidobacterium animalis lactis BB-12: 17 reactions and 16 genes.

1. alcohol dehydrogenase (ethanol), EC 1.1.1.1, 1.1.1.71
   ethanol + NAD+ ⇌ acetaldehyde + H+ + NADH  (cytosol)
   Genes: 552531.5.peg.886 or 552531.5.peg.616

2. Enolase, EC 4.2.1.11
   D-Glycerate 2-phosphate ⇌ H2O + Phosphoenolpyruvate  (cytosol)
   Genes: 552531.5.peg.1518

3. Pyruvate Kinase, EC 2.7.1.40
   ADP + H+ + Phosphoenolpyruvate → ATP + pyruvate  (cytosol)
   Genes: 552531.5.peg.1484

4. L-Lactate Dehydrogenase, EC 1.1.1.27
   (S)-lactate + NAD+ ⇌ H+ + NADH + pyruvate  (cytosol)
   Genes: 552531.5.peg.827 or 552531.5.peg.89

5. glucose-1-phosphate adenylyltransferase, EC 2.7.7.27
   ATP + D-Glucose 1-phosphate + H+ → ADP alpha-D-glucoside(2-) + Diphosphate  (cytosol)
   Genes: 552531.5.peg.1412

6. Polyphosphate glucokinase (EC 2.7.1.63)
   D-glucose + triphosphate(5-) → D-Glucose 6-phosphate + H+ + Diphosphate  (cytosol)
   Genes: 552531.5.peg.1201

7. alpha-D-Glucose 6-phosphate ketol-isomerase, EC 5.1.3.15, 5.3.1.9
   D-Glucose 6-phosphate ⇌ beta-D-glucose 6-phosphate  (cytosol)
   Genes: 552531.5.peg.796

8. beta-D-Glucose 6-phosphate ketol-isomerase, EC 5.3.1.9
   beta-D-glucose 6-phosphate ⇌ D-Fructose 6-phosphate  (cytosol)
   Genes: 552531.5.peg.796

9. Phosphofructokinase, EC 2.7.1.11
   ATP + D-Fructose 6-phosphate → ADP + D-Fructose 1,6-bisphosphate + H+  (cytosol)

10. Fructose-Bisphosphate Aldolase, EC 4.1.2.13
   D-Fructose 1,6-bisphosphate ⇌ Dihydroxyacetone phosphate + Glyceraldehyde 3-phosphate  (cytosol)
   Genes: 552531.3.peg.612

11. Triose-Phosphate Isomerase, EC 5.3.1.1
   Dihydroxyacetone phosphate ⇌ Glyceraldehyde 3-phosphate  (cytosol)
   Genes: 552531.5.peg.1347

12. Glyceraldehyde-3-Phosphate Dehydrogenase, EC 1.2.1.12, 1.2.1.59
   Glyceraldehyde 3-phosphate + NAD+ + phosphate ⇌ 3-Phospho-D-glyceroyl phosphate + H+ + NADH  (cytosol)
   Genes: 552531.5.peg.34

13. Phosphoglycerate Kinase, EC 2.7.2.3
   3-Phospho-D-glycerate + ATP ⇌ 3-Phospho-D-glyceroyl phosphate + ADP  (cytosol)
   Genes: 552531.5.peg.1348

14. Glucose-6-Phosphate Isomerase, EC 5.3.1.9
   D-Glucose 6-phosphate ⇌ D-Fructose 6-phosphate  (cytosol)
   Genes: 552531.5.peg.796

15. Phosphoglucomutase, EC 5.4.2.2, 5.4.2.5, 5.4.2.8
   D-Glucose 1-phosphate ⇌ D-Glucose 6-phosphate  (cytosol)
   Genes: 552531.5.peg.1501 or 552531.5.peg.931

16. Hexokinase (D-Glucose:ATP), EC 2.7.1.1, 2.7.1.2
   ATP + D-glucose → ADP + D-Glucose 6-phosphate + H+  (cytosol)

17. Phosphoglycerate Mutase, EC 5.4.2.1, 5.4.2.11, 5.4.2.12
   D-Glycerate 2-phosphate ⇌ 3-Phospho-D-glycerate  (cytosol)
   Genes: 552531.5.peg.951

Subsystem: Glycolysis/gluconeogenesis